AGORA2 Bacillus cereus VD107: Inositol phosphate metabolism
Organism: Bacillus cereus VD107
4 reactions and 2 genes.

- H2O + 1D-myo-inositol 1-phosphate(2-) => myo-inositol + phosphate in the cytosol. Myo-Inositol 1-Phosphatase (EC 3.1.3.25), encoded by IIM_RS14240.
- H2O + 1D-myo-inositol 3-phosphate(2-) => myo-inositol + phosphate in the cytosol. Myo-Inositol 3-Phosphatase (EC 3.1.3.25), encoded by IIM_RS14240.
- H2O + 1D-myo-inositol 4-phosphate(2-) => myo-inositol + phosphate in the cytosol. Myo-Inositol 4-Phosphatase (EC 3.1.3.25), encoded by IIM_RS14240.
- ATP + 1-phosphatidyl-1D-myo-inositol 4-phosphate(3-) <=> ADP + H+ + phosphatidylinositol 4,5-bisphosphate in the cytosol. ATP:1-phosphatidyl-1D-myo-inositol-4-phosphate 5-phosphotransferase, encoded by WP_002173443.1.